MetaCyc:rubber biosynthesis in an organism or community that the file does not name
Subsystem of Model Exported from COBRA Toolbox (emilpaulitz/PCM), a genome-scale metabolic model of an organism or community that the file does not name. It holds 5 reactions and 5 genes.

reaction | equation | compartment | EC | gene rule | PMID
R05555_EXP_1: farnesyl diphosphate:isopentenyl diphosphate farnesyl cistransferase | 3 H+, proton + [PR0101] Isopentenyl_diphosphate + [PR010301] trans_trans-Farnesyl_diphosphate => Diphosphate, Pyrophosphate + trans,trans,cis-Geranylgeranyl diphosphate | chloroplast | - | ATSus_1_3G23630 | -
R05555_EXP_2: farnesyl diphosphate:isopentenyl diphosphate farnesyl cistransferase | 3 H+, proton + [PR0101] Isopentenyl_diphosphate + [PR010301] trans_trans-Farnesyl_diphosphate => Diphosphate, Pyrophosphate + trans,trans,cis-Geranylgeranyl diphosphate | chloroplast | - | ATSus_1_3G23660 | -
R05555_EXP_3: farnesyl diphosphate:isopentenyl diphosphate farnesyl cistransferase | 3 H+, proton + [PR0101] Isopentenyl_diphosphate + [PR010301] trans_trans-Farnesyl_diphosphate => Diphosphate, Pyrophosphate + trans,trans,cis-Geranylgeranyl diphosphate | chloroplast | - | ATSus_1_3G23680 | -
R05555_EXP_4: farnesyl diphosphate:isopentenyl diphosphate farnesyl cistransferase | 3 H+, proton + [PR0101] Isopentenyl_diphosphate + [PR010301] trans_trans-Farnesyl_diphosphate => Diphosphate, Pyrophosphate + trans,trans,cis-Geranylgeranyl diphosphate | chloroplast | - | ATSus_1_3G38760 | -
R05555_EXP_5: farnesyl diphosphate:isopentenyl diphosphate farnesyl cistransferase | 3 H+, proton + [PR0101] Isopentenyl_diphosphate + [PR010301] trans_trans-Farnesyl_diphosphate => Diphosphate, Pyrophosphate + trans,trans,cis-Geranylgeranyl diphosphate | chloroplast | - | ATSus_1_4G44060 | -